One subsystem of output_orthofinder_from_ec042 (PaulineGHG/aucomana), a genome-scale metabolic model of an organism or community that the file does not name: 6 reactions and 5 genes.

1. tRNA 2-thiouridine synthesizin protein D (sulfurtransferase)
   a [TusA sulfur-carrier protein]-S-sulfanyl-L-cysteine + a [TusD]-L-cysteine -> a [TusA]-L-cysteine + a [TusD sulfur-carrier protein]-S-sulfanyl-L-cysteine  (cytosol)
   Genes: UTI89_C3847

2. cysteine desulfurase
   L-cysteine + an [L-cysteine desulfurase]-L-cysteine -> L-alanine + an [L-cysteine desulfurase]-S-sulfanyl-L-cysteine  (cytosol)
   Genes: (UTI89_C1872) or (UTI89_C2852)

3. tRNA (5-methylaminomethyl-2-thiouridylate)-methyltransferase
   S-adenosyl-L-methionine + a 5-(aminomethyl)-2-thiouridine34 in tRNA -> S-adenosyl-L-homocysteine + a 5-[(methylamino)methyl]-2-thiouridine34 in tRNA + H+  (cytosol)
   Genes: UTI89_C1262

4. tRNA 2-selenouridine synthase
   geranyl diphosphate + a 5-[(methylamino)methyl]-2-thiouridine34 in tRNA -> a 5-methylaminomethyl-2-(S-geranyl)thiouridine34 in tRNA + diphosphate  (cytosol)
   Genes: UTI89_C0532

5. tRNA 2-selenouridine synthase
   a 5-methylaminomethyl-2-(S-geranyl)thiouridine34 in tRNA + selenophosphate -> (2E)-3,7-dimethylocta-2,6-diene-1-thiol + a 5-methylaminomethyl-2-(Se-phospho)selenouridine34 in tRNA  (cytosol)
   Genes: UTI89_C0532

6. tRNA 2-selenouridine synthase
   a 5-methylaminomethyl-2-(Se-phospho)selenouridine34 in tRNA + H2O -> a 5-methylaminomethyl-2-selenouridine34 in tRNA + phosphate  (cytosol)
   Genes: UTI89_C0532

Subsystem: tRNA-uridine 2-thiolation and selenation (bacteria)